Butanoate metabolism in Escherichia coli 90 2281
Subsystem of AGORA2 Escherichia coli 90 2281, a genome-scale metabolic model of Escherichia coli 90 2281, version 2.01. It holds 8 reactions and 7 genes.

1. (S)-3-Hydroxybutanoyl-coa[c] 3-epimerase (3HBCOAE), EC 5.1.2.3
   (S)-3-hydroxybutanoyl-CoA(4-) <-> (R)-3-hydroxybutanoyl-CoA(4-)  (cytosol)
   Genes: (BC09_RS02085 or BC09_RS09550) or (BC09_RS09550 or BC09_RS02085)
   MetaNetX MNXR6494

2. Acetyl-CoA:acetoacetyl-CoA transferase, reversible (ACACCTr), EC 2.8.3.8
   Acetoacetyl-CoA + Acetate <-> Acetoacetate + Acetyl-CoA  (cytosol)
   Genes: BC09_RS13135 and BC09_RS13135
   MetaNetX MNXR340

3. Acetyl-CoA:butyrate-CoA transferase, reversible (BUTCTr), EC 2.8.3.8
   Acetate + Butanoyl-CoA <-> Acetyl-CoA + Butyrate  (cytosol)
   Genes: BC09_RS13135 and BC09_RS13135
   MetaNetX MNXR980

4. glutaryl-CoA dehydrogenase (GLUTCOADH2), EC 1.3.8.6
   FAD + glutaryl-CoA(5-) + H+ -> crotonoyl-CoA(4-) + CO2 + FADH2  (cytosol)
   MetaNetX MNXR83034

5. acyl-CoA dehydrogenase (butanoyl-CoA) (ACOAD1), EC 1.3.8.1
   crotonoyl-CoA(4-) + H+ + NADH <-> Butanoyl-CoA + NAD+  (cytosol)
   Genes: BC09_RS22340
   MetaNetX MNXR410

6. malate decarboxylating oxidoreductase (decarboxylating) (MALDDH), EC 1.1.1.83
   D-Malate + NAD+ -> CO2 + NADH + Pyruvate  (cytosol)
   Genes: BC09_RS12595 and BC09_RS12595
   MetaNetX MNXR3382

7. succinate-semialdehyde dehydrogenase (NAD), reversible (SSALxr), EC 1.2.1.16, 1.2.1.24
   H2O + NAD+ + Succinic semialdehyde <-> 2 H+ + NADH + Succinate  (cytosol)
   Genes: BC09_RS14555
   MetaNetX MNXR4909

8. succinate-semialdehyde dehydrogenase (NADP), reversible (SSALyr), EC 1.2.1.16
   H2O + NADP+ + Succinic semialdehyde <-> 2 H+ + NADPH + Succinate  (cytosol)
   Genes: BC09_RS08165
   MetaNetX MNXR4910